KBase model GCF_001702175.1: Fatty acid biosynthesis
Organism: Secundilactobacillus paracollinoides
28 reactions and 17 genes.
The model file names no subsystems; reactions are grouped by the subsystem or pathway that their identifiers have in BiGG, VMH, KEGG or MetaCyc, so a group may be only a fragment of its pathway.

reaction | equation | compartment | EC | gene rule | PMID
rxn06672_c0: biotin-carboxyl-carrier-protein:carbon-dioxide ligase (ADP-forming) | ATP + H2CO3 + Holo-[carboxylase] <-> ADP + Phosphate + H+ + Carboxybiotin-carboxyl-carrier protein | cytosol | 6.3.4.14 | AYR62_RS06835 and AYR62_RS11790 and AYR62_RS06845 | -
rxn05324_c0: Dodecanoyl-[acyl-carrier protein]:malonyl-CoA C-acyltransferase(decarboxylating, oxoacyl- and enoyl-reducing) | NADH + 2 H+ + (2E)-Dodecenoyl-[acp] -> NAD + Dodecanoyl-ACP | cytosol | 1.3.1.9, 2.3.1.86 | AYR62_RS02035 | -
rxn05345_c0: dodecanoyl-[acyl-carrier-protein]:malonyl-[acyl-carrier-protein] C-acyltransferase (decarboxylating) | Dodecanoyl-ACP + Malonyl-acyl-carrierprotein- -> CO2 + 3-oxotetradecanoyl-acp + ACP | cytosol | 2.3.1.179, 2.3.1.180, 2.3.1.41 | AYR62_RS06875 and AYR62_RS06850 | -
rxn05342_c0: (3R)-3-Hydroxytetradecanoyl-[acyl-carrier-protein]:NADP+ oxidoreductase | NADP + HMA <-> NADPH + 3-oxotetradecanoyl-acp | cytosol | 1.1.1.100, 2.3.1.85, 2.3.1.86 | AYR62_RS05515 and AYR62_RS14535 and AYR62_RS14955 and AYR62_RS13170 and AYR62_RS11635 and AYR62_RS05080 and AYR62_RS14580 and AYR62_RS06855 and AYR62_RS13440 | -
rxn05458_c0: [Acyl-carrier-protein] acetyltransferase | CoA + H+ + hexadecanoyl-acp <-> Palmitoyl-CoA + ACP | cytosol | - | AYR62_RS06860 | -
rxn05465_c0: Malonyl-CoA:[acyl-carrier-protein] S-malonyltransferase | H+ + Malonyl-CoA + ACP <-> CoA + Malonyl-acyl-carrierprotein- | cytosol | 2.3.1.39, 2.3.1.85, 2.3.1.86 | AYR62_RS06860 | -
rxn05346_c0: butyryl-[acyl-carrier protein]:malonyl-[acyl-carrier-protein] C-acyltransferase (decarboxylating) | Butyryl-ACP + Malonyl-acyl-carrierprotein- -> CO2 + 3-Oxohexanoyl-[acp] + ACP | cytosol | 2.3.1.179, 2.3.1.180, 2.3.1.41 | AYR62_RS06875 and AYR62_RS06850 | -
rxn05337_c0: (3R)-3-Hydroxyhexanoyl-[acyl-carrier-protein]:NADP+ oxidoreductase | NADP + D-3-Hydroxyhexanoyl-[acp] <-> NADPH + 3-Oxohexanoyl-[acp] | cytosol | 1.1.1.100, 2.3.1.85, 2.3.1.86 | AYR62_RS05515 and AYR62_RS14535 and AYR62_RS14955 and AYR62_RS13170 and AYR62_RS11635 and AYR62_RS05080 and AYR62_RS14580 and AYR62_RS06855 and AYR62_RS13440 | -
rxn05349_c0: acetyl-CoA:[acyl-carrier-protein] S-acetyltransferase | Acetyl-CoA + ACP <-> CoA + Acetyl-ACP | cytosol | 2.3.1.179, 2.3.1.180, 2.3.1.38 | AYR62_RS06875 and AYR62_RS06850 | -
rxn05347_c0: Acyl-[acyl-carrier-protein]:malonyl-[acyl-carrier-protein] C-acyltransferase (decarboxylating) | Malonyl-acyl-carrierprotein- + Acetyl-ACP -> CO2 + Acetoacetyl-ACP + ACP | cytosol | 2.3.1.179, 2.3.1.180, 2.3.1.41 | AYR62_RS06875 and AYR62_RS06850 | -
rxn05339_c0: (3R)-3-Hydroxybutanoyl-[acyl-carrier protein]:NADP+ oxidoreductase | NADP + (R)-3-Hydroxybutanoyl-[acyl-carrier protein] <-> NADPH + Acetoacetyl-ACP | cytosol | 1.1.1.100, 2.3.1.85, 2.3.1.86 | AYR62_RS05515 and AYR62_RS14535 and AYR62_RS14955 and AYR62_RS13170 and AYR62_RS11635 and AYR62_RS05080 and AYR62_RS14580 and AYR62_RS06855 and AYR62_RS13440 | -
rxn05350_c0: hexanoyl-[acyl-carrier protein]:malonyl-[acyl-carrier-protein] C-acyltransferase (decarboxylating) | H+ + Hexanoyl-ACP + Malonyl-acyl-carrierprotein- -> CO2 + 3-oxooctanoyl-acp + ACP | cytosol | 2.3.1.179, 2.3.1.180, 2.3.1.41 | AYR62_RS06875 and AYR62_RS06850 | -
rxn05341_c0: (3R)-3-Hydroxyoctanoyl-[acyl-carrier-protein]:NADP+ oxidoreductase | NADP + (R)-3-Hydroxyoctanoyl-[acyl-carrier protein] <-> NADPH + H+ + 3-oxooctanoyl-acp | cytosol | 1.1.1.100, 2.3.1.85, 2.3.1.86 | AYR62_RS05515 and AYR62_RS14535 and AYR62_RS14580 and AYR62_RS13170 and AYR62_RS14955 and AYR62_RS11635 and AYR62_RS05080 and AYR62_RS06855 and AYR62_RS13440 | -
rxn05348_c0: Decanoyl-[acyl-carrier protein]:malonyl-[acyl-carrier-protein] C-acyltransferase (decarboxylating) | Decanoyl-ACP + Malonyl-acyl-carrierprotein- -> CO2 + 3-oxododecanoyl-acp + ACP | cytosol | 2.3.1.179, 2.3.1.180, 2.3.1.41 | AYR62_RS06875 and AYR62_RS06850 | -
rxn05340_c0: (3R)-3-Hydroxydodecanoyl-[acyl-carrier-protein]:NADP+ oxidoreductase | NADP + D-3-Hydroxydodecanoyl-[acp] <-> NADPH + 3-oxododecanoyl-acp | cytosol | 1.1.1.100, 2.3.1.85, 2.3.1.86 | AYR62_RS05515 and AYR62_RS14535 and AYR62_RS14955 and AYR62_RS13170 and AYR62_RS11635 and AYR62_RS05080 and AYR62_RS14580 and AYR62_RS06855 and AYR62_RS13440 | -
rxn05344_c0: Tetradecanoyl-[acyl-carrier protein]:malonyl-[acyl-carrier-protein] C-acyltransferase (decarboxylating) | Myristoyl-ACP + Malonyl-acyl-carrierprotein- -> CO2 + 3-oxohexadecanoyl-acp + ACP | cytosol | 2.3.1.179, 2.3.1.180, 2.3.1.41 | AYR62_RS06875 and AYR62_RS06850 | -
rxn05336_c0: (3R)-3-Hydroxypalmitoyl-[acyl-carrier-protein]:NADP+ oxidoreductase | NADP + R-3-hydroxypalmitoyl-acyl-carrierprotein- <-> NADPH + 3-oxohexadecanoyl-acp | cytosol | 1.1.1.100, 2.3.1.85, 2.3.1.86 | AYR62_RS05515 and AYR62_RS14535 and AYR62_RS14580 and AYR62_RS13170 and AYR62_RS14955 and AYR62_RS11635 and AYR62_RS05080 and AYR62_RS06855 and AYR62_RS13440 | -
rxn05343_c0: Octanoyl-[acyl-carrier protein]:malonyl-[acyl-carrier-protein] C-acyltransferase (decarboxylating) | Octanoyl-ACP + Malonyl-acyl-carrierprotein- -> CO2 + 3-oxodecanoyl-acp + ACP | cytosol | 2.3.1.179, 2.3.1.180, 2.3.1.41 | AYR62_RS06875 and AYR62_RS06850 | -
rxn05338_c0: (3R)-3-Hydroxydecanoyl-[acyl-carrier-protein]:NADP+ oxidoreductase | NADP + (R)-3-Hydroxydecanoyl-[acyl-carrier protein] <-> NADPH + H+ + 3-oxodecanoyl-acp | cytosol | 1.1.1.100, 2.3.1.85, 2.3.1.86 | AYR62_RS05515 and AYR62_RS14535 and AYR62_RS14955 and AYR62_RS13170 and AYR62_RS11635 and AYR62_RS05080 and AYR62_RS14580 and AYR62_RS06855 and AYR62_RS13440 | -
rxn05327_c0: Decanoyl-[acyl-carrier protein]:malonyl-CoA C-acyltransferase(decarboxylating, oxoacyl- and enoyl-reducing) | NADH + 2 H+ + (2E)-Decenoyl-[acp] -> NAD + Decanoyl-ACP | cytosol | 1.3.1.9, 2.3.1.86 | AYR62_RS02035 | -
rxn05322_c0: Butyryl-[acyl-carrier protein]:malonyl-CoA C-acyltransferase(decarboxylating, oxoacyl- and enoyl-reducing) | NADH + 2 H+ + But-2-enoyl-[acyl-carrier protein] -> NAD + Butyryl-ACP | cytosol | 1.3.1.9, 2.3.1.86 | AYR62_RS02035 | -
rxn07579_c0: rxn07579 | NADH + H+ + (2E)-Octadecenoyl-[acp] <-> NAD + Stearoyl-[acyl-carrier protein] | cytosol | 1.3.1.-, 1.3.1.9 | AYR62_RS02035 | -
rxn09450_c0: fatty-acid--CoA ligase (hexadecenoate), peroxisomal | ATP + CoA + hexadecenoate -> PPi + AMP + Hexadecenoyl-CoA | cytosol | - | AYR62_RS08445 | -
rxn05325_c0: Octanoyl-[acyl-carrier protein]:malonyl-CoA C-acyltransferase(decarboxylating, oxoacyl- and enoyl-reducing) | NADH + H+ + (2E)-Octenoyl-[acp] -> NAD + Octanoyl-ACP | cytosol | 1.3.1.9, 2.3.1.86 | AYR62_RS02035 | -
rxn00947_c0: Palmitate:CoA ligase (AMP-forming) | ATP + CoA + Palmitate -> PPi + AMP + H+ + Palmitoyl-CoA | cytosol | 6.2.1.3 | AYR62_RS08445 | -
rxn05328_c0: Hexadecanoyl-[acyl-carrier protein]:malonyl-CoA C-acyltransferase(decarboxylating, oxoacyl- and enoyl-reducing) | NADH + H+ + (2E)-Hexadecenoyl-[acp] -> NAD + hexadecanoyl-acp | cytosol | 1.3.1.9, 2.3.1.86 | AYR62_RS02035 | -
rxn05323_c0: Tetradecanoyl-[acyl-carrier protein]:malonyl-CoA C-acyltransferase(decarboxylating, oxoacyl- and enoyl-reducing) | NADH + 2 H+ + (2E)-Tetradecenoyl-[acp] -> NAD + Myristoyl-ACP | cytosol | 1.3.1.9, 2.3.1.86 | AYR62_RS02035 | -
rxn05326_c0: Hexanoyl-[acyl-carrier protein]:malonyl-CoA C-acyltransferase(decarboxylating, oxoacyl- and enoyl-reducing) | NADH + H+ + (2E)-Hexenoyl-[acp] -> NAD + Hexanoyl-ACP | cytosol | 1.3.1.9, 2.3.1.86 | AYR62_RS02035 | -

Genes: AYR62_RS06875, AYR62_RS06850, AYR62_RS06835, AYR62_RS11790, AYR62_RS06845, AYR62_RS02035, AYR62_RS06860, AYR62_RS05515, AYR62_RS14535, AYR62_RS14580, AYR62_RS13170, AYR62_RS14955, AYR62_RS11635, AYR62_RS05080, AYR62_RS06855, AYR62_RS13440, AYR62_RS08445